peptidoglycan maturation (meso-diaminopimelate containing) in an organism or community that the file does not name
Subsystem of bin_019 (David-Lee86/min-com-choc), a genome-scale metabolic model of an organism or community that the file does not name. It holds 12 reactions and 23 genes.

reaction | equation | compartment | EC | gene rule | PMID
RXN-16690 | a nascent peptidoglycan with L,D cross links (meso-diaminopimelate containing) -> a mature peptidoglycan with L,D cross-links (meso-diaminopimelate containing) + di-trans,octa-cis-undecaprenyl diphosphate + H+ | cytosol | - | - | -
RXN-16660 | a nascent peptidoglycan with (L-alanyl-γ-D-glutamyl-meso-2,6-diaminopimeloyl-D-alanine) tetrapeptide + a peptidoglycan internal segment with (L-alanyl-γ-D-glutamyl-meso-2,6-diaminopimeloyl-D-alanine) tetrapeptide -> a nascent peptidoglycan with L,D cross links (meso-diaminopimelate containing) + D-alanine | cytosol | - | - | -
RXN-16665 | a nascent peptidoglycan with (L-alanyl-γ-D-glutamyl-meso-2,6-diaminopimeloyl-D-alanine) tetrapeptide + glycine -> a nascent peptidoglycan with (L-alanyl-γ-D-glutamyl-meso-2,6-diaminopimeloyl-glycine) tetrapeptide + D-alanine | cytosol | - | - | -
RXN-16691 | a nascent peptidoglycan with (L-alanyl-γ-D-glutamyl-meso-2,6-diaminopimeloyl-glycine) tetrapeptide -> a mature peptidoglycan with (L-alanyl-γ-D-glutamyl-meso-2,6-diaminopimeloyl-glycine) tetrapeptide + H+ + di-trans,octa-cis-undecaprenyl diphosphate | cytosol | - | - | -
RXN-16685 | a nascent peptidoglycan with (L-alanyl-γ-D-glutamyl-meso-2,6-diaminopimeloyl-D-alanyl-D-alanine) pentapeptide -> a mature peptidoglycan with (L-alanyl-γ-D-glutamyl-meso-2,6-diaminopimeloyl-D-alanyl-D-alanine) pentapeptide + di-trans,octa-cis-undecaprenyl diphosphate + H+ | cytosol | - | - | -
RXN-16688 | a nascent peptidoglycan with (L-alanyl-γ-D-glutamyl-meso-2,6-diaminopimelate) tripeptide -> a mature peptidoglycan with (L-alanyl-γ-D-glutamyl-meso-2,6-diaminopimelate) tripeptide + di-trans,octa-cis-undecaprenyl diphosphate + H+ | cytosol | - | - | -
RXN-16689 | a nascent peptidoglycan with D,D cross-links (meso-diaminopimelate containing) -> a mature peptidoglycan with D,D cross-links (meso-diaminopimelate containing) + di-trans,octa-cis-undecaprenyl diphosphate + H+ | cytosol | - | - | -
RXN-16687 | a nascent peptidoglycan with (L-alanyl-γ-D-glutamyl-meso-2,6-diaminopimeloyl-D-alanine) tetrapeptide -> a mature peptidoglycan (with L-alanyl-γ-D-glutamyl-meso-2,6-diaminopimeloyl-D-alanine tetrapeptide) + di-trans,octa-cis-undecaprenyl diphosphate + H+ | cytosol | - | - | -
RXN-16650 | a nascent peptidoglycan with (L-alanyl-γ-D-glutamyl-meso-2,6-diaminopimeloyl-D-alanyl-D-alanine) pentapeptide + β-D-GlcNAc-(1→4)-Mur2Ac(oyl-L-Ala-γ-D-Glu-DAP-D-Ala-D-Ala)-PP-Und -> a nascent peptidoglycan with (L-alanyl-γ-D-glutamyl-meso-2,6-diaminopimeloyl-D-alanyl-D-alanine) pentapeptide + di-trans,octa-cis-undecaprenyl diphosphate | cytosol | - | (bin_019_contig4_8838_9992_-) or (bin_019_contig11_26601_26774_+) or (bin_019_contig14_41064_41561_-) or (bin_019_contig11_26825_27397_+) or (bin_019_contig12_67178_68797_-) or (bin_019_contig11_27409_29097_+) or (bin_019_contig12_68911_69729_-) or (bin_019_contig4_8302_8805_-) or (bin_019_contig14_40769_41020_-) | -
RXN-16649 | a nascent peptidoglycan with (L-alanyl-γ-D-glutamyl-meso-2,6-diaminopimeloyl-D-alanyl-D-alanine) pentapeptide + H2O -> a nascent peptidoglycan with (L-alanyl-γ-D-glutamyl-meso-2,6-diaminopimeloyl-D-alanine) tetrapeptide + D-alanine | cytosol | - | (bin_019_contig4_8838_9992_-) or (bin_019_contig14_5219_6196_+) or (bin_019_contig14_6231_6662_+) or (bin_019_contig11_26601_26774_+) or (bin_019_contig15_764036_765217_-) or (bin_019_contig15_763326_764039_-) or (bin_019_contig8_85665_87422_-) or (bin_019_contig19_31963_32208_+) or (bin_019_contig19_32235_33101_+) or (bin_019_contig11_26825_27397_+) or (bin_019_contig12_67178_68797_-) or (bin_019_contig11_27409_29097_+) or (bin_019_contig12_68911_69729_-) or (bin_019_contig1_59163_60350_-) or (bin_019_contig4_8302_8805_-) or (bin_019_contig18_117831_119042_-) or (bin_019_contig18_121503_123407_-) or (bin_019_contig15_872335_873501_-) | -
RXN-16664 | a nascent peptidoglycan with (L-alanyl-γ-D-glutamyl-meso-2,6-diaminopimeloyl-D-alanine) tetrapeptide + H2O -> a nascent peptidoglycan with (L-alanyl-γ-D-glutamyl-meso-2,6-diaminopimelate) tripeptide + D-alanine | cytosol | - | (bin_019_contig13_1642_2103_+) or (bin_019_contig20_152906_153844_+) or (bin_019_contig15_976130_976705_+) | -
RXN-16659: peptidoglycan transpeptidase (Gram-negative bacteria) | a peptidoglycan internal segment with (L-alanyl-γ-D-glutamyl-meso-2,6-diaminopimeloyl-D-alanine) tetrapeptide + a nascent peptidoglycan with (L-alanyl-γ-D-glutamyl-meso-2,6-diaminopimeloyl-D-alanyl-D-alanine) pentapeptide -> a nascent peptidoglycan with D,D cross-links (meso-diaminopimelate containing) + D-alanine | cytosol | - | (bin_019_contig4_8838_9992_-) or (bin_019_contig14_5219_6196_+) or (bin_019_contig11_26601_26774_+) or (bin_019_contig14_6231_6662_+) or (bin_019_contig15_764036_765217_-) or (bin_019_contig15_763326_764039_-) or (bin_019_contig8_85665_87422_-) or (bin_019_contig19_31963_32208_+) or (bin_019_contig19_32235_33101_+) or (bin_019_contig11_26825_27397_+) or (bin_019_contig12_67178_68797_-) or (bin_019_contig11_27409_29097_+) or (bin_019_contig12_68911_69729_-) or (bin_019_contig1_59163_60350_-) or (bin_019_contig4_8302_8805_-) or (bin_019_contig18_117831_119042_-) or (bin_019_contig18_121503_123407_-) or (bin_019_contig15_872335_873501_-) | -